One subsystem of test (mcpalumbo/fasttarget), a genome-scale metabolic model of an organism or community that the file does not name: 3 reactions and 2 genes.
The model file names no subsystems; reactions are grouped by the subsystem or pathway that their identifiers have in BiGG, VMH, KEGG or MetaCyc, so a group may be only a fragment of its pathway.

- 2-oxobutanoate + CoA → propanoyl-CoA + formate in the CCO-CYTOSOL. Acetyl-CoA:formate C-acetyltransferase (EC 2.3.1.-), no gene assigned.
- propanoyl-CoA + phosphate → propanoyl phosphate + CoA in the CCO-CYTOSOL. acetyl-CoA:phosphate acetyltransferase (EC 2.3.1.222), encoded by pta [MPN_RS02425].
- propanoate + ATP ⇌ propanoyl phosphate + ADP in the CCO-CYTOSOL. ATP:acetate phosphotransferase (EC 2.7.2.14, 2.7.2.15, 2.7.2.7), encoded by MPN_RS03070.

Subsystem: L-threonine degradation I